One subsystem of EMBL GEMs Photobacterium leiognathi ATCC 25521, a genome-scale metabolic model of Photobacterium leiognathi ATCC 25521: 65 reactions and 84 genes.
The model file names no subsystems; reactions are grouped by the subsystem or pathway that their identifiers have in BiGG, VMH, KEGG or MetaCyc, so a group may be only a fragment of its pathway.

reaction | equation | compartment | EC | gene rule | PMID
2 Phosphoglycolate transport inout via proton symport | H+ [extracellular space] + 2-Phosphoglycolate [extracellular space] ⇌ 2-Phosphoglycolate [cytosol] + H+ [cytosol] | several | - | - | -
N-Acetyl-D-glucosamine transport via PEP:Pyr PTS | Phosphoenolpyruvate [cytosol] + N-Acetyl-D-glucosamine [extracellular space] → N-Acetyl-D-glucosamine 6-phosphate [cytosol] + Pyruvate [cytosol] | several | - | WP_008986406.1 and WP_008986407.1 and WP_008987001.1 | -
Adenosine transport in via proton symport | Adenosine [extracellular space] + H+ [extracellular space] → Adenosine [cytosol] + H+ [cytosol] | several | - | WP_045064047.1 or WP_045065180.1 | -
L aspartate reversible transport via proton symport | L-Aspartate [extracellular space] + H+ [extracellular space] ⇌ L-Aspartate [cytosol] + H+ [cytosol] | several | - | WP_080892184.1 | -
Cadminum transport out via antiport | Cadmium [cytosol] + H+ [extracellular space] + Potassium [extracellular space] → H+ [cytosol] + Potassium [cytosol] + Cadmium [extracellular space] | several | - | WP_023931863.1 | -
Choline sulfate transport in via ABC system | ATP [cytosol] + H2O [cytosol] + Choline sulfate [extracellular space] → ADP [cytosol] + H+ [cytosol] + Phosphate [cytosol] + Choline sulfate [cytosol] | several | - | - | -
Cobalt transport via ABC system | ATP [cytosol] + H2O [cytosol] + Co2+ [extracellular space] → ADP [cytosol] + Co2+ [cytosol] + H+ [cytosol] + Phosphate [cytosol] | several | - | WP_008987318.1 and WP_045065166.1 | -
Copper transport via ABC system | ATP [cytosol] + H2O [cytosol] + Cu2+ [extracellular space] → ADP [cytosol] + Cu2+ [cytosol] + H+ [cytosol] + Phosphate [cytosol] | several | 3.6.3.4 | - | -
Cytidine transport in via proton symport | Cytidine [extracellular space] + H+ [extracellular space] → Cytidine [cytosol] + H+ [cytosol] | several | - | WP_045064047.1 or WP_045065180.1 or WP_045065897.1 | -
D-alanine transport via proton symport | D-Alanine [extracellular space] + H+ [extracellular space] ⇌ D-Alanine [cytosol] + H+ [cytosol] | several | - | WP_023932517.1 | -
Iron (II) transport via ABC system | ATP [cytosol] + H2O [cytosol] + Fe2+ [extracellular space] → ADP [cytosol] + Fe2+ [cytosol] + H+ [cytosol] + Phosphate [cytosol] | several | - | WP_045065362.1 | -
D-fructose transport via PEP:Pyr PTS | Phosphoenolpyruvate [cytosol] + D-Fructose [extracellular space] → D-Fructose 1-phosphate [cytosol] + Pyruvate [cytosol] | several | - | WP_045063660.1 or WP_045064617.1 or (WP_045063654.1 and WP_045064618.1) or (WP_008986406.1 and WP_008986407.1 and WP_045065227.1 and WP_045065229.1) | -
Fumarate reversible transport via symport | Fumarate [extracellular space] + H+ [extracellular space] ⇌ Fumarate [cytosol] + H+ [cytosol] | several | - | WP_045062294.1 or WP_045062342.1 | -
Glucose-6-phosphate transport via phosphate antiport | 2 Phosphate [cytosol] + D-Glucose 6-phosphate [extracellular space] → D-Glucose 6-phosphate [cytosol] + 2 Phosphate [extracellular space] | several | - | WP_045063052.1 | -
D-gluconate transport via proton symport, reversible | D-Gluconate [extracellular space] + H+ [extracellular space] ⇌ D-Gluconate [cytosol] + H+ [cytosol] | several | - | WP_045064541.1 | -
D-glucose transport via PEP:Pyr PTS | Phosphoenolpyruvate [cytosol] + D-Glucose [extracellular space] → D-Glucose 6-phosphate [cytosol] + Pyruvate [cytosol] | several | - | WP_008986405.1 and WP_008986406.1 and WP_008986407.1 and WP_023932129.1 | -
L-glutamine transport via ABC system | ATP [cytosol] + H2O [cytosol] + L-Glutamine [extracellular space] → ADP [cytosol] + L-Glutamine [cytosol] + H+ [cytosol] + Phosphate [cytosol] | several | 3.6.3.21 | WP_008987941.1 and WP_045063743.1 and WP_052679852.1 | -
L-glutamate transport via ABC system | ATP [cytosol] + H2O [cytosol] + L-Glutamate [extracellular space] → ADP [cytosol] + L-Glutamate [cytosol] + H+ [cytosol] + Phosphate [cytosol] | several | 3.6.3.21 | WP_008987877.1 and WP_045063741.1 | -
L glutamate transport via proton symport  reversible | L-Glutamate [extracellular space] + H+ [extracellular space] ⇌ L-Glutamate [cytosol] + H+ [cytosol] | several | - | WP_023931904.1 or WP_045062342.1 or WP_080892184.1 | -
Na+/glutamate symport | L-Glutamate [extracellular space] + Sodium [extracellular space] → L-Glutamate [cytosol] + Sodium [cytosol] | several | - | WP_023931904.1 or WP_045062342.1 or WP_045063034.1 or WP_080892184.1 | -
Glycerol 3 phosphate transport in via proton symport | Glycerol 3-phosphate [extracellular space] + H+ [extracellular space] → Glycerol 3-phosphate [cytosol] + H+ [cytosol] | several | - | WP_045063064.1 | -
Glycine transport via ABC system | ATP [cytosol] + H2O [cytosol] + Glycine [periplasm] → ADP [cytosol] + Glycine [cytosol] + H+ [cytosol] + Phosphate [cytosol] | several | - | WP_023931899.1 and WP_045063080.1 and WP_045063081.1 and WP_045063143.1 | -
Glycine betaine transport via proton symport, reversible | Glycine betaine [extracellular space] + H+ [extracellular space] ⇌ Glycine betaine [cytosol] + H+ [cytosol] | several | - | WP_045062531.1 or WP_045064661.1 | -
Glycerol-3-phosphate : phosphate antiporter | Phosphate [cytosol] + Glycerol 3-phosphate [extracellular space] → Glycerol 3-phosphate [cytosol] + Phosphate [extracellular space] | several | - | WP_023934806.1 | -
Hexadecanoate transport via proton symport | H+ [extracellular space] + Hexadecanoate (n-C16:0) [extracellular space] → H+ [cytosol] + Hexadecanoate (n-C16:0) [cytosol] | several | - | WP_008987210.1 | -
Hexadecanoate transport via proton symport | H+ [periplasm] + Hexadecanoate (n-C16:0) [periplasm] → H+ [cytosol] + Hexadecanoate (n-C16:0) [cytosol] | several | - | WP_008987210.1 or WP_045063691.1 | -
Mercury transport | Hg2+ [extracellular space] ⇌ Hg2+ [cytosol] | several | - | - | -
L isoleucine reversible transport via proton symport | H+ [extracellular space] + L-Isoleucine [extracellular space] ⇌ H+ [cytosol] + L-Isoleucine [cytosol] | several | - | WP_045063775.1 or WP_045064002.1 or WP_080892201.1 | -
Potassium transport via uniport (facilitated diffusion) | Potassium [extracellular space] → Potassium [cytosol] | several | - | WP_045062172.1 | -
L leucine reversible transport via proton symport | H+ [extracellular space] + L-Leucine [extracellular space] ⇌ H+ [cytosol] + L-Leucine [cytosol] | several | - | WP_045063775.1 or WP_045064002.1 or WP_080892201.1 | -
L-leucine transport in via sodium symport | L-Leucine [periplasm] + Sodium [periplasm] ⇌ L-Leucine [cytosol] + Sodium [cytosol] | several | - | WP_045064002.1 | -
L lysine transport out via proton antiport reversible | L-Lysine [cytosol] + H+ [extracellular space] → H+ [cytosol] + L-Lysine [extracellular space] | several | - | WP_023931737.1 | -
Malate HNa lactate antiporter | L-Lactate [cytosol] + Sodium [cytosol] + 2 H+ [extracellular space] + L-Malate [extracellular space] → 2 H+ [cytosol] + L-Malate [cytosol] + L-Lactate [extracellular space] + Sodium [extracellular space] | several | - | WP_008987572.1 | -
L malate reversible transport via proton symport | H+ [extracellular space] + L-Malate [extracellular space] ⇌ H+ [cytosol] + L-Malate [cytosol] | several | - | WP_045062294.1 or WP_045062342.1 | -
D-mannose transport via PEP:Pyr PTS | Phosphoenolpyruvate [cytosol] + D-Mannose [extracellular space] → D-Mannose 6-phosphate [cytosol] + Pyruvate [cytosol] | several | - | WP_045063660.1 | -
Mannotetraose transport via ABC transporter | ATP [cytosol] + H2O [cytosol] + Mannotetraose [extracellular space] → ADP [cytosol] + H+ [cytosol] + Phosphate [cytosol] + Mannotetraose [cytosol] | several | - | - | -
L-methionine transport via ABC system | ATP [cytosol] + H2O [cytosol] + L-Methionine [extracellular space] → ADP [cytosol] + H+ [cytosol] + L-Methionine [cytosol] + Phosphate [cytosol] | several | - | WP_008986254.1 and WP_023933897.1 and WP_045065440.1 | -
Magnesium transport in/out via permease (no H+) | Magnesium [extracellular space] → Magnesium [cytosol] | several | - | WP_023930982.1 or WP_023933674.1 or WP_045063129.1 | -
Manganese transport via ABC system | ATP [cytosol] + H2O [cytosol] + Mn2+ [extracellular space] → ADP [cytosol] + H+ [cytosol] + Mn2+ [cytosol] + Phosphate [cytosol] | several | 3.6.3.35 | WP_005363886.1 and WP_023934820.1 and WP_045064859.1 | -
Sodium proton antiporter (H:NA is 2) | Sodium [cytosol] + 2 H+ [extracellular space] → 2 H+ [cytosol] + Sodium [extracellular space] | several | - | WP_008987565.1 | -
Ammonia ireversible transport (periplasm) | H+ [periplasm] + Ammonium [periplasm] → H+ [cytosol] + Ammonium [cytosol] | several | - | WP_045063152.1 | -
Nickel transport via ABC system | ATP [cytosol] + H2O [cytosol] + Nickel [extracellular space] → ADP [cytosol] + H+ [cytosol] + Nickel [cytosol] + Phosphate [cytosol] | several | 3.6.3.24 | - | -
Octadecanoate transport via proton symport | H+ [extracellular space] + Octadecanoate (n-C18:0) [extracellular space] → H+ [cytosol] + Octadecanoate (n-C18:0) [cytosol] | several | - | WP_008987210.1 | -
Octadecanoate transport via proton symport | H+ [periplasm] + Octadecanoate (n-C18:0) [periplasm] → H+ [cytosol] + Octadecanoate (n-C18:0) [cytosol] | several | - | WP_008986482.1 | -
Octadecenoate transport via proton symport | H+ [periplasm] + Octadecenoate (n-C18:1) [periplasm] → H+ [cytosol] + Octadecenoate (n-C18:1) [cytosol] | several | - | WP_008986482.1 | -
Phosphate transport via ABC system | ATP [cytosol] + H2O [cytosol] + Phosphate [extracellular space] → ADP [cytosol] + H+ [cytosol] + 2 Phosphate [cytosol] | several | 3.6.3.27 | WP_008987371.1 or (WP_008987369.1 and WP_008987371.1 and WP_045065899.1 and WP_045065900.1) | -
Phosphate transport in/out via three Na+ symporter | 3 Sodium [extracellular space] + Phosphate [extracellular space] → 3 Sodium [cytosol] + Phosphate [cytosol] | several | - | WP_045064014.1 | -
Putrescine transport via ABC system | ATP [cytosol] + H2O [cytosol] + Putrescine [extracellular space] → ADP [cytosol] + H+ [cytosol] + Phosphate [cytosol] + Putrescine [cytosol] | several | 3.6.3.31 | WP_008987027.1 and WP_008987029.1 and WP_042116917.1 and WP_045062884.1 | -
Ferredoxin:NAD oxidoreductase ( 2 protons traslocation) | 3 H+ [cytosol] + Nicotinamide adenine dinucleotide [cytosol] + Ferredoxin (reduced form 4:2) [cytosol] → Nicotinamide adenine dinucleotide - reduced [cytosol] + 2 H+ [extracellular space] + Ferredoxin (oxidized form 4:2) [cytosol] | several | - | WP_008987552.1 and WP_008987555.1 and WP_008987557.1 and WP_023931644.1 and WP_023931648.1 and WP_045062738.1 | -
L serine reversible transport via proton symport | H+ [extracellular space] + L-Serine [extracellular space] ⇌ H+ [cytosol] + L-Serine [cytosol] | several | - | WP_045065221.1 | -
Sulfate transport in via proton symport | H+ [extracellular space] + Sulfate [extracellular space] → H+ [cytosol] + Sulfate [cytosol] | several | - | WP_045065432.1 | -
Spermidine transport via ABC system | ATP [cytosol] + H2O [cytosol] + Spermidine [extracellular space] → ADP [cytosol] + H+ [cytosol] + Phosphate [cytosol] + Spermidine [cytosol] | several | 3.6.3.31 | WP_008987027.1 and WP_008987029.1 and WP_042116917.1 and WP_045062884.1 | -
Sulfur diffusion | Sulfur [extracellular space] ⇌ Sulfur [cytosol] | several | - | none (spontaneous) | -
Succinate efflux via proton symport | H+ [cytosol] + Succinate [cytosol] → H+ [extracellular space] + Succinate [extracellular space] | several | - | WP_045065824.1 | -
Thiamine transport via ABC system | ATP [cytosol] + H2O [cytosol] + Thiamin [extracellular space] → ADP [cytosol] + H+ [cytosol] + Phosphate [cytosol] + Thiamin [cytosol] | several | - | WP_023932265.1 and WP_045063527.1 and WP_045063529.1 | -
Thymidine transport in via proton symport | H+ [extracellular space] + Thymidine [extracellular space] → H+ [cytosol] + Thymidine [cytosol] | several | - | WP_045064047.1 or WP_045065180.1 or WP_045065897.1 | -
L tryptophan reversible transport via proton symport | H+ [extracellular space] + L-Tryptophan [extracellular space] ⇌ H+ [cytosol] + L-Tryptophan [cytosol] | several | - | WP_045065449.1 | -
Tetradecanoate transport via proton symport | H+ [extracellular space] + Tetradecanoate (n-C14:0) [extracellular space] → H+ [cytosol] + Tetradecanoate (n-C14:0) [cytosol] | several | - | WP_008987210.1 | -
L tyrosine reversible transport via proton symport | H+ [extracellular space] + L-Tyrosine [extracellular space] ⇌ H+ [cytosol] + L-Tyrosine [cytosol] | several | - | WP_045062981.1 | -
Uracil transport in via proton symport | H+ [extracellular space] + Uracil [extracellular space] → H+ [cytosol] + Uracil [cytosol] | several | - | WP_045065004.1 | -
L valine reversible transport via proton symport | H+ [extracellular space] + L-Valine [extracellular space] ⇌ H+ [cytosol] + L-Valine [cytosol] | several | - | WP_045063775.1 or WP_045064002.1 or WP_080892201.1 | -
Formate transport in via proton symport | Formate [extracellular space] + H+ [extracellular space] → Formate [cytosol] + H+ [cytosol] | several | - | WP_008987711.1 | -
Formate transport via diffusion | Formate [cytosol] → Formate [extracellular space] | several | - | WP_008987711.1 | -
Zinc transport out via antiport | Zinc [cytosol] + H+ [extracellular space] + Potassium [extracellular space] → H+ [cytosol] + Potassium [cytosol] + Zinc [extracellular space] | several | - | WP_023931863.1 | -
Zinc transport via ABC system | ATP [cytosol] + H2O [cytosol] + Zinc [extracellular space] → ADP [cytosol] + H+ [cytosol] + Phosphate [cytosol] + Zinc [cytosol] | several | 3.6.3.5 | WP_005363886.1 and WP_023934820.1 and WP_045064859.1 | -

Genes: WP_008986406.1, WP_008986407.1, WP_008987001.1, WP_045064047.1, WP_045065180.1, WP_080892184.1, WP_023931863.1, WP_008987318.1, WP_045065166.1, WP_045065897.1, WP_023932517.1, WP_045065362.1, WP_008987711.1, WP_045063660.1, WP_045064617.1, WP_045063654.1, WP_045064618.1, WP_045065227.1, WP_045065229.1, WP_045062294.1, WP_045062342.1, WP_045063052.1, WP_045064541.1, WP_008986405.1, WP_023932129.1, WP_008987941.1, WP_045063743.1, WP_052679852.1, WP_008987877.1, WP_045063741.1, WP_023931904.1, WP_045063034.1, WP_045063064.1, WP_023931899.1, WP_045063080.1, WP_045063081.1, WP_045063143.1, WP_045062531.1, WP_045064661.1, WP_023934806.1, WP_008987210.1, WP_045063691.1, WP_045063775.1, WP_045064002.1, WP_080892201.1, WP_045062172.1, WP_023931737.1, WP_008987572.1, WP_008986254.1, WP_023933897.1, WP_045065440.1, WP_023930982.1, WP_023933674.1, WP_045063129.1, WP_005363886.1, WP_023934820.1, WP_045064859.1, WP_008987565.1, WP_045063152.1, WP_008986482.1, WP_008987371.1, WP_008987369.1, WP_045065899.1, WP_045065900.1, WP_045064014.1, WP_008987027.1, WP_008987029.1, WP_042116917.1, WP_045062884.1, WP_008987552.1, WP_008987555.1, WP_008987557.1, WP_023931644.1, WP_023931648.1, WP_045062738.1, WP_045065221.1, WP_045065432.1, WP_045065824.1, WP_023932265.1, WP_045063527.1, WP_045063529.1, WP_045065449.1, WP_045062981.1, WP_045065004.1

Subsystem: Transport